Urea cycle in Escherichia coli KTE165
Subsystem of AGORA2 Escherichia coli KTE165, a genome-scale metabolic model of Escherichia coli KTE165, version 2.01. It holds 8 reactions and 18 genes.

reaction | equation | compartment | EC | gene rule | PMID
ACGS: N-acetylglutamate synthase | Acetyl-CoA + L-glutamate → N-acetyl-L-glutamate(2-) + CoA + H+ | cytosol | 2.3.1.1 | 1182735.3.219_1.peg | -
ACODAr: Acetylornithine deacetylase, reversible | N(2)-acetyl-L-ornithine + H2O ⇌ Acetate + Ornithine | cytosol | 3.5.1.14, 3.5.1.16 | 1182735.3.33_14.peg or 1182735.3.3605_10.peg or 1182735.3.784_8.peg | -
GLYAMDTRc: Glycine Amidinotransferase, Cytosolic | L-arginine + Glycine ⇌ guanidinoacetic acid + Ornithine | cytosol | 2.1.4.1 | A31K_RS12655 or A31K_RS08505 or A31K_RS14990 or A31K_RS00615 | -
OCBT: ornithine carbamoyltransferase | Carbamoyl phosphate + Ornithine ⇌ L-citrulline + H+ + phosphate | cytosol | 2.1.3.3 | 1182735.3.1762_21.peg or 1182735.3.1767_21.peg | -
ORNDC: Ornithine Decarboxylase | H+ + Ornithine → CO2 + Putrescine | cytosol | 4.1.1.17 | (A31K_RS20125 or WP_001527652.1 or WP_001607035.1 or A31K_RS09160) or (WP_001120720.1 or A31K_RS20660) | -
SPMS: Spermidine Synthase | S-Adenosylmethioninamine + Putrescine → 5-Methylthioadenosine + H+ + Spermidine | cytosol | 2.5.1.16 | A31K_RS12060 | -
AGPR: N-acetyl-g-glutamyl-phosphate reductase | 2-acetamido-5-oxopentanoate + NADP+ + phosphate ⇌ N-acetyl-L-gamma-glutamyl phosphate(3-) + H+ + NADPH | cytosol | 1.2.1.38 | 1182735.3.1432_5.peg | -
G5SADs: L-Glutamate 5-Semialdehyde Dehydratase (Spontaneous) | L-Glutamate 5-semialdehyde → 1-Pyrroline-5-carboxylate + H2O + H+ | cytosol | - | - | -

Genes: 1182735.3.219_1.peg, 1182735.3.33_14.peg, 1182735.3.3605_10.peg, 1182735.3.784_8.peg, 1182735.3.1432_5.peg, A31K_RS12655, A31K_RS08505, A31K_RS14990, A31K_RS00615, 1182735.3.1762_21.peg, 1182735.3.1767_21.peg, A31K_RS20125, WP_001527652.1, WP_001607035.1, A31K_RS09160, WP_001120720.1, A31K_RS20660, A31K_RS12060